Thiamine metabolism in an organism or community that the file does not name
Subsystem of Model Exported from COBRA Toolbox (emilpaulitz/PCM), a genome-scale metabolic model of an organism or community that the file does not name. It holds 6 reactions and 2 genes.

- Adenosine 5-triphosphate + Thiamin monophosphate -> Adenosine 5-diphosphate + ThPP, Thiamine pyrophosphate in the chloroplast. ATP:thiamin-phosphate phosphotransferase, no gene assigned. Evidence and GPR from Uniprot or BRENDA
- H2O, water + Thiamine -> H+, proton + 4-Amino-5-hydroxymethyl-2-methylpyrimidine + 5-(2-Hydroxyethyl)-4-methylthiazole in the chloroplast. thiamin hydrolase, no gene assigned. Evidence and GPR from Uniprot or BRENDA
- Formate + L-Methionine + H+, proton + CO + 4-Amino-2-methyl-5-(phosphooxymethyl)pyrimidine + 5'-Deoxyadenosine -> 5-Aminoimidazole ribonucleotide + S-Adenosylmethionine in the chloroplast. 5-amino-1-(5-phospho-D-ribosyl)imidazole formate-lyase (decarboxylating, 4-amino-2-methyl-5-phosphomethylpyrimidine-forming) (reversible), encoded by ATN13_2G28820.
- 5-Aminoimidazole ribonucleotide + S-Adenosylmethionine -> Formate + L-Methionine + H+, proton + CO + 4-Amino-2-methyl-5-(phosphooxymethyl)pyrimidine + 5'-Deoxyadenosine in the chloroplast. 5-amino-1-(5-phospho-D-ribosyl)imidazole formate-lyase (decarboxylating, 4-amino-2-methyl-5-phosphomethylpyrimidine-forming), encoded by ATN13_2G28820.
- Cysteine + [Enzyme]-cysteine -> L-Alanine + [Enzyme]-S-sulfanylcysteine in the chloroplast. L-cysteine:[enzyme]-cysteine sulfurtransferase (EC 2.8.1.7), encoded by ATN13_1G17410.
- L-Alanine + [Enzyme]-S-sulfanylcysteine -> Cysteine + [Enzyme]-cysteine in the chloroplast. L-cysteine:[enzyme]-cysteine sulfurtransferase (reversible) (EC 2.8.1.7), encoded by ATN13_1G17410.

Genes: ATN13_2G28820, ATN13_1G17410